molybdopterin biosynthesis in an organism or community that the file does not name
Subsystem of bin_066 (David-Lee86/min-com-choc), a genome-scale metabolic model of an organism or community that the file does not name. It holds 6 reactions and 5 genes.

1. GTP 8,9-lyase (cyclic pyranopterin monophosphate-forming)
   S-adenosyl-L-methionine + GTP + a reduced two electron carrier -> (8S)-3',8-cyclo-7,8-dihydroguanosine 5'-triphosphate + L-methionine + 5'-deoxyadenosine + an oxidized electron carrier + H+  (cytosol)

2. RXN-17809
   (8S)-3',8-cyclo-7,8-dihydroguanosine 5'-triphosphate -> cyclic pyranopterin phosphate + diphosphate  (cytosol)

3. MPT synthase
   cyclic pyranopterin phosphate + 2 a thiocarboxylated + H2O -> molybdopterin + 2 a small subunit of molybdopterin synthase + 4 H+  (cytosol)

4. ATP:molybdopterin-synthase adenylyltransferase
   a small subunit of molybdopterin synthase + ATP + H+ -> a carboxy-adenylated + diphosphate  (cytosol)
   Genes: (bin_066_contig23_3413_4210_+) or (bin_066_contig23_7938_8486_+)

5. Cnx5 (gene name)
   a carboxy-adenylated + a [molybdopterin synthase sulfurtransferase]-S-sulfanyl-L-cysteine + a reduced two electron carrier -> a thiocarboxylated + a [molybdopterin synthase sulfurtransferase]-L-cysteine + AMP + an oxidized electron carrier + H+  (cytosol)

6. IscS
   L-cysteine + a [molybdopterin synthase sulfurtransferase]-L-cysteine -> L-alanine + a [molybdopterin synthase sulfurtransferase]-S-sulfanyl-L-cysteine  (cytosol)
   Genes: (bin_066_contig24_48600_49745_-) or (bin_066_contig18_246124_247233_-) or (bin_066_contig14_12364_13527_-)

Genes: bin_066_contig24_48600_49745_-, bin_066_contig18_246124_247233_-, bin_066_contig14_12364_13527_-, bin_066_contig23_3413_4210_+, bin_066_contig23_7938_8486_+